Pathway: Microbial metabolism in diverse environments - Streptomyces graminofaciens (part 2 of 3)
KEGG pathway sgrf01120
Organism: Streptomyces graminofaciens (Prokaryotes > Bacteria > Actinomycetota > Streptomyces)
Derived from the reference map by orthology, which does not show that the pathway is active here.

[Further reactions]
- 2-Hydroxymuconate semialdehyde <=> 2-Hydroxymuconate. 2-Hydroxymuconate semialdehyde + NAD+ + H2O <=> 2-Hydroxymuconate + NADH + H+ (R02762, EC 1.2.1.85). Catalysed by aminomuconate-semialdehyde/2-hydroxymuconate-6-semialdehyde dehydrogenase: SGFS_101490.
- 2-Hydroxymuconate semialdehyde <=> 2-Hydroxy-2,4-pentadienoate. 2-Hydroxy-2,4-pentadienoate + Formate <=> 2-Hydroxymuconate semialdehyde + H2O (R02604, EC 3.7.1.9). Catalysed by 2-hydroxymuconate-semialdehyde hydrolase: SGFS_022160.
- 2-Hydroxy-5-methyl-cis,cis-muconic semialdehyde <=> 2-Hydroxy-5-methyl-cis,cis-muconate. 2-Hydroxy-5-methyl-cis,cis-muconic semialdehyde + NAD+ + H2O <=> 2-Hydroxy-5-methyl-cis,cis-muconate + NADH + H+ (R05353, EC 1.2.1.85). Catalysed by aminomuconate-semialdehyde/2-hydroxymuconate-6-semialdehyde dehydrogenase: SGFS_101490.
- 2-Hydroxy-5-methyl-cis,cis-muconic semialdehyde <=> 2-Hydroxy-cis-hex-2,4-dienoate. 2-Hydroxy-5-methyl-cis,cis-muconic semialdehyde + H2O <=> Formate + 2-Hydroxy-cis-hex-2,4-dienoate (R05865, EC 3.7.1.9). Catalysed by 2-hydroxymuconate-semialdehyde hydrolase: SGFS_022160.
- (2S)-Ethylmalonyl-CoA <=> (2R)-Ethylmalonyl-CoA (R09979, EC 5.1.99.1). Catalysed by methylmalonyl-CoA/ethylmalonyl-CoA epimerase: SGFS_042100.
- (2R)-Ethylmalonyl-CoA <=> (2S)-Methylsuccinyl-CoA (R09292, EC 5.4.99.63). Catalysed by ethylmalonyl-CoA mutase: SGFS_030180.
- Oxaloacetate + Acetyl-CoA <=> Citrate. Citrate + CoA <=> Acetyl-CoA + H2O + Oxaloacetate (R00351, EC 2.3.3.1). Catalysed by citrate synthase: SGFS_018240, SGFS_054770, SGFS_074910, SGFS_099700.
- Isocitrate <=> Oxalosuccinate. Isocitrate + NADP+ <=> Oxalosuccinate + NADPH + H+ (R01899, EC 1.1.1.42). Catalysed by isocitrate dehydrogenase: SGFS_025190.
- Oxalosuccinate <=> 2-Oxoglutarate. Oxalosuccinate <=> 2-Oxoglutarate + CO2 (R00268, EC 1.1.1.42). Catalysed by isocitrate dehydrogenase: SGFS_025190.
- 2-Oxoglutarate <=> L-Glutamate. L-Glutamate + NADP+ + H2O <=> 2-Oxoglutarate + Ammonia + NADPH + H+ (R00248, EC 1.4.1.13, 1.4.1.3). Catalysed by glutamate dehydrogenase (NAD(P)+): SGFS_026470; glutamate synthase (NADPH) large chain: SGFS_085780; glutamate synthase (NADPH) small chain: SGFS_085790, SGFS_086560.
- L-Lysine <=> D-Lysine (R00460, EC 5.1.1.10). Catalysed by amino-acid racemase: SGFS_031130.
- Glycine <=> L-Serine. 5,10-Methylenetetrahydrofolate + Glycine + H2O <=> Tetrahydrofolate + L-Serine (R00945, EC 2.1.2.1). Catalysed by glycine hydroxymethyltransferase: SGFS_011350, SGFS_040780, SGFS_042400, SGFS_073460.
- D-Glycerate <=> 2-Phospho-D-glycerate. D-Glycerate + ATP <=> 2-Phospho-D-glycerate + ADP (R08572, EC 2.7.1.165). Catalysed by glycerate 2-kinase: SGFS_023530, SGFS_030240.
- 2-Phospho-D-glycerate <=> Phosphoenolpyruvate. 2-Phospho-D-glycerate <=> Phosphoenolpyruvate + H2O (R00658, EC 4.2.1.11). Catalysed by enolase 1/2/3: SGFS_050530, SGFS_099860.
- Acetate <=> Acetyl-CoA. ATP + Acetate + CoA <=> AMP + Diphosphate + Acetyl-CoA (R00235, EC 6.2.1.1). Catalysed by acetyl-CoA synthetase: SGFS_009810, SGFS_031730, SGFS_052720, SGFS_067600.
- 10-Formyltetrahydrofolate <=> 5,10-Methenyltetrahydrofolate. 5,10-Methenyltetrahydrofolate + H2O <=> 10-Formyltetrahydrofolate + H+ (R01655, EC 3.5.4.9). Catalysed by methylenetetrahydrofolate dehydrogenase (NADP+) / methenyltetrahydrofolate cyclohydrolase: SGFS_011360, SGFS_018130, SGFS_073380, SGFS_101990.
- 5,10-Methenyltetrahydrofolate <=> 5,10-Methylenetetrahydrofolate. 5,10-Methylenetetrahydrofolate + NADP+ <=> 5,10-Methenyltetrahydrofolate + NADPH (R01220, EC 1.5.1.5). Catalysed by methylenetetrahydrofolate dehydrogenase (NADP+) / methenyltetrahydrofolate cyclohydrolase: SGFS_011360, SGFS_018130, SGFS_073380, SGFS_101990.
- 5,10-Methylenetetrahydrofolate <=> 5-Methyltetrahydrofolate. 5-Methyltetrahydrofolate + NAD+ <=> 5,10-Methylenetetrahydrofolate + NADH + H+ (R07168, EC 1.5.1.54). Catalysed by methylenetetrahydrofolate reductase (NADH): SGFS_011440, SGFS_084960.
- Cadaverine <=> 5-Aminopentanal. Cadaverine + 2-Oxoglutarate <=> 5-Aminopentanal + L-Glutamate (R12214, EC 2.6.1.82). Catalysed by putrescine aminotransferase: SGFS_027910, SGFS_037110.
- (2R)-3-Sulfolactate <=> 3-Sulfopyruvate. (2R)-3-Sulfolactate + NAD+ <=> 3-Sulfopyruvate + NADH + H+ (R07136, EC 1.1.1.37). Catalysed by malate dehydrogenase: SGFS_073430.
- D-Galactonate <=> 2-Dehydro-3-deoxy-D-galactonate. D-Galactonate <=> 2-Dehydro-3-deoxy-D-galactonate + H2O (R03033, EC 4.2.1.6). Catalysed by galactonate dehydratase: SGFS_008090, SGFS_080250.
- 3-Oxopropanoate <=> Acetyl-CoA. 3-Oxopropanoate + CoA + NAD+ <=> Acetyl-CoA + CO2 + NADH + H+ (R00705, EC 1.2.1.18, 1.2.1.27). Catalysed by malonate-semialdehyde dehydrogenase (acetylating) / methylmalonate-semialdehyde dehydrogenase: SGFS_007490, SGFS_054110, SGFS_075040.
- 3-Oxopropanoate <=> Acetyl-CoA. 3-Oxopropanoate + CoA + NADP+ <=> Acetyl-CoA + CO2 + NADPH + H+ (R00706, EC 1.2.1.18). Catalysed by malonate-semialdehyde dehydrogenase (acetylating) / methylmalonate-semialdehyde dehydrogenase: SGFS_007490, SGFS_054110, SGFS_075040.
- D-Fructose 6-phosphate <=> D-Fructose 1,6-bisphosphate. ATP + D-Fructose 6-phosphate <=> ADP + D-Fructose 1,6-bisphosphate (R00756, EC 2.7.1.11). Catalysed by ATP-dependent phosphofructokinase / diphosphate-dependent phosphofructokinase: SGFS_041830, SGFS_084790, SGFS_095710.
- Thiosulfate <=> Tetrathionate. 2 Thiosulfate + Decylubiquinone <=> Tetrathionate + Decylubiquinol (R07177, EC 1.8.5.2). Catalysed by thiosulfate dehydrogenase (quinone) large subunit: SGFS_054410, SGFS_073060, SGFS_094420.
- Acetaldehyde <=> Acetate. Acetaldehyde + NAD+ + H2O <=> Acetate + NADH + H+ (R00710, EC 1.2.1.3). Catalysed by aldehyde dehydrogenase (NAD+): SGFS_003300, SGFS_046870, SGFS_068470, SGFS_081220, SGFS_090350, SGFS_098940, SGFS_103640.
- Acetate <=> Acetyl-CoA. ATP + Acetate + CoA <=> ADP + Acetyl-CoA + Orthophosphate (R00229, EC 6.2.1.13). Catalysed by acetate---CoA ligase (ADP-forming): SGFS_022320, SGFS_054440.
- Acetaldehyde <=> Acetate. Acetaldehyde + NADP+ + H2O <=> Acetate + NADPH + H+ (R00711, EC 1.2.1.-). Catalysed by aldehyde dehydrogenase: SGFS_020070.
- Glycolate <=> Glyoxylate. Glycolate + Oxygen <=> Glyoxylate + Hydrogen peroxide (R00475, EC 1.1.3.15). Catalysed by glycolate dehydrogenase FAD-linked subunit: SGFS_048470.
- Glycolate <=> Glyoxylate. Glycolate + Acceptor <=> Glyoxylate + Reduced acceptor (R00476, EC 1.1.99.14). Catalysed by glycolate dehydrogenase FAD-linked subunit: SGFS_048470.
- Succinate + 2-Hydroxy-2,4-pentadienoate <=> 2-Hydroxy-6-oxonona-2,4-diene-1,9-dioate. 2-Hydroxy-2,4-pentadienoate + Succinate <=> 2-Hydroxy-6-oxonona-2,4-diene-1,9-dioate + H2O (R02603, EC 3.7.1.14). Catalysed by 2-hydroxy-6-oxonona-2,4-dienedioate hydrolase: SGFS_032150.
- Fumarate + Acetoacetate <=> 4-Fumarylacetoacetate. Acetoacetate + Fumarate <=> 4-Fumarylacetoacetate + H2O (R01364, EC 3.7.1.2). Catalysed by fumarylacetoacetase: SGFS_070910.
- (S)-Malate <=> Glyoxylate. (S)-Malate + CoA <=> Acetyl-CoA + H2O + Glyoxylate (R00472, EC 2.3.3.9). Catalysed by malate synthase: SGFS_031060.
- Pyruvate <=> Phosphoenolpyruvate. ATP + Pyruvate <=> ADP + Phosphoenolpyruvate (R00200, EC 2.7.1.40). Catalysed by pyruvate kinase: SGFS_041860, SGFS_086040.
- Phosphoenolpyruvate <=> Enolpyruvoyl-2-diphospho-5'-guanosine. Phosphoenolpyruvate + GTP <=> Enolpyruvoyl-2-diphospho-5'-guanosine + Diphosphate (R12646, EC 2.7.7.105). Catalysed by 2-phospho-L-lactate/phosphoenolpyruvate guanylyltransferase: SGFS_039800.
- Enolpyruvoyl-2-diphospho-5'-guanosine + 7,8-Didemethyl-8-hydroxy-5-deazariboflavin <=> Dehydro coenzyme F420-0. Enolpyruvoyl-2-diphospho-5'-guanosine + 7,8-Didemethyl-8-hydroxy-5-deazariboflavin <=> GMP + Dehydro coenzyme F420-0 (R12648, EC 2.7.8.28). Catalysed by LPPG:FO 2-phospho-L-lactate transferase: SGFS_049890.
- Dehydro coenzyme F420-0 <=> Coenzyme F420-0. Coenzyme F420-0 + FMN <=> Dehydro coenzyme F420-0 + Reduced FMN (R12720, EC 1.3.8.17). Catalysed by dehydro coenzyme F420 reductase / coenzyme F420-0:L-glutamate ligase / coenzyme F420-1:gamma-L-glutamate ligase: SGFS_049900.
- Pyruvate <=> Acetyl-CoA. Pyruvate + CoA + NAD+ <=> Acetyl-CoA + CO2 + NADH + H+ (R00209, EC 1.2.1.104). Catalysed by pyruvate dehydrogenase E1 component: SGFS_080650, SGFS_083960, SGFS_097830; dihydrolipoyl dehydrogenase: SGFS_010090, SGFS_084000; pyruvate dehydrogenase E2 component (dihydrolipoyllysine-residue acetyltransferase): SGFS_016670, SGFS_083990.
- Pyruvate + Succinate semialdehyde <=> 2,4-Dihydroxyhept-2-enedioate. Succinate semialdehyde + Pyruvate <=> 2,4-Dihydroxyhept-2-enedioate (R01647, EC 4.1.2.52). Catalysed by 4-hydroxy-2-oxoheptanedioate aldolase: SGFS_022180, SGFS_023390, SGFS_097700.
- Succinate semialdehyde <=> Succinate. Succinate semialdehyde + NAD+ + H2O <=> Succinate + NADH + H+ (R00713, EC 1.2.1.16). Catalysed by succinate-semialdehyde dehydrogenase / glutarate-semialdehyde dehydrogenase: SGFS_003000, SGFS_069810, SGFS_072980, SGFS_095780, SGFS_098830.
- Succinate semialdehyde <=> Succinate. Succinate semialdehyde + NADP+ + H2O <=> Succinate + NADPH + H+ (R00714, EC 1.2.1.16, 1.2.1.79). Catalysed by succinate-semialdehyde dehydrogenase / glutarate-semialdehyde dehydrogenase: SGFS_003000, SGFS_069810, SGFS_072980, SGFS_095780, SGFS_098830.
- (S)-3-Hydroxybutanoyl-CoA <=> Acetoacetyl-CoA. (S)-3-Hydroxybutanoyl-CoA + NADP+ <=> Acetoacetyl-CoA + NADPH + H+ (R01976, EC 1.1.1.157). Catalysed by 3-hydroxybutyryl-CoA dehydrogenase: SGFS_014130, SGFS_016920, SGFS_017030, SGFS_018140, SGFS_021580, SGFS_025460, SGFS_035420, SGFS_042230, SGFS_060390, SGFS_078700, SGFS_091950, SGFS_099810.
- 4-Methylcatechol <=> 3-Methyl-cis,cis-hexadienedioate. 4-Methylcatechol + Oxygen <=> 3-Methyl-cis,cis-hexadienedioate (R05299, EC 1.13.11.1). Catalysed by catechol 1,2-dioxygenase: SGFS_023410.
- Oxaloacetate <=> Phosphoenolpyruvate. GTP + Oxaloacetate <=> GDP + Phosphoenolpyruvate + CO2 (R00431, EC 4.1.1.32). Catalysed by phosphoenolpyruvate carboxykinase (GTP): SGFS_046260.
- Oxaloacetate <=> Phosphoenolpyruvate. ITP + Oxaloacetate <=> IDP + Phosphoenolpyruvate + CO2 (R00726, EC 4.1.1.32). Catalysed by phosphoenolpyruvate carboxykinase (GTP): SGFS_046260.
- Adipate semialdehyde <=> Adipate. Adipate semialdehyde + NADP+ + H2O <=> Adipate + NADPH + H+ (R05099, EC 1.2.1.4). Catalysed by NADP-dependent aldehyde dehydrogenase: SGFS_088010.
- L-Glutamate <=> L-Glutamine. 2 L-Glutamate + NADP+ <=> L-Glutamine + 2-Oxoglutarate + NADPH + H+ (R00114, EC 1.4.1.13). Catalysed by glutamate synthase (NADPH) large chain: SGFS_085780; glutamate synthase (NADPH) small chain: SGFS_085790, SGFS_086560.
- L-Glutamate <=> 2-Oxoglutarate. L-Glutamate + NAD+ + H2O <=> 2-Oxoglutarate + Ammonia + NADH + H+ (R00243, EC 1.4.1.2, 1.4.1.3). Catalysed by glutamate dehydrogenase (NAD(P)+): SGFS_026470; glutamate dehydrogenase: SGFS_049490.
- 2-Oxoglutarate <=> Succinyl-CoA. 2-Oxoglutarate + CoA + NAD+ <=> Succinyl-CoA + CO2 + NADH + H+ (R08549, EC 1.2.1.105). Catalysed by dihydrolipoyl dehydrogenase: SGFS_010090, SGFS_084000; multifunctional 2-oxoglutarate metabolism enzyme: SGFS_043340.
- L-Glutamate <=> 4-Aminobutanoate. L-Glutamate <=> 4-Aminobutanoate + CO2 (R00261, EC 4.1.1.15). Catalysed by glutamate decarboxylase: SGFS_068520.
- 4-Aminobutanoate <=> Succinate semialdehyde. 4-Aminobutanoate + 2-Oxoglutarate <=> Succinate semialdehyde + L-Glutamate (R01648, EC 2.6.1.19). Catalysed by 4-aminobutyrate aminotransferase: SGFS_030600, SGFS_098810; 4-aminobutyrate aminotransferase / (S)-3-amino-2-methylpropionate transaminase / 5-aminovalerate transaminase: SGFS_018190, SGFS_038890.
- L-Glutamate <=> L-Glutamyl-tRNA(Glu). tRNA(Glu) + L-Glutamate + ATP <=> L-Glutamyl-tRNA(Glu) + Diphosphate + AMP (R05578, EC 6.1.1.17). Catalysed by glutamyl-tRNA synthetase: SGFS_039900.
- L-Glutamyl-tRNA(Glu) <=> (S)-4-Amino-5-oxopentanoate. L-Glutamyl-tRNA(Glu) + NADPH + H+ <=> (S)-4-Amino-5-oxopentanoate + tRNA(Glu) + NADP+ (R04109, EC 1.2.1.70). Catalysed by glutamyl-tRNA reductase: SGFS_069350.
- (S)-4-Amino-5-oxopentanoate <=> 5-Aminolevulinate. 5-Aminolevulinate <=> (S)-4-Amino-5-oxopentanoate (R02272, EC 5.4.3.8). Catalysed by glutamate-1-semialdehyde 2,1-aminomutase: SGFS_035920, SGFS_069920.
- 5-Aminolevulinate <=> Porphobilinogen. 2 5-Aminolevulinate <=> Porphobilinogen + 2 H2O (R00036, EC 4.2.1.24). Catalysed by porphobilinogen synthase: SGFS_069380.
- Porphobilinogen <=> Hydroxymethylbilane. 4 Porphobilinogen + H2O <=> Hydroxymethylbilane + 4 Ammonia (R00084, EC 2.5.1.61). Catalysed by hydroxymethylbilane synthase: SGFS_069360.
- Hydroxymethylbilane <=> Uroporphyrinogen III. Hydroxymethylbilane <=> Uroporphyrinogen III + H2O (R03165, EC 4.2.1.75). Catalysed by uroporphyrinogen-III synthase: SGFS_048940; uroporphyrinogen III methyltransferase / synthase: SGFS_069370.
- Uroporphyrinogen III <=> Precorrin 2. 2 S-Adenosyl-L-methionine + Uroporphyrinogen III <=> 2 S-Adenosyl-L-homocysteine + Precorrin 2 (R03194, EC 2.1.1.107). Catalysed by uroporphyrin-III C-methyltransferase / precorrin-2 dehydrogenase / sirohydrochlorin ferrochelatase: SGFS_092390; uroporphyrinogen III methyltransferase / synthase: SGFS_069370.
- Precorrin 2 <=> Sirohydrochlorin. Precorrin 2 + NAD+ <=> Sirohydrochlorin + NADH + H+ (R03947, EC 1.3.1.76). Catalysed by uroporphyrin-III C-methyltransferase / precorrin-2 dehydrogenase / sirohydrochlorin ferrochelatase: SGFS_092390.
- 3-Phospho-D-glycerate <=> 3-Phosphonooxypyruvate. 3-Phospho-D-glycerate + NAD+ <=> 3-Phosphonooxypyruvate + NADH + H+ (R01513, EC 1.1.1.95). Catalysed by D-3-phosphoglycerate dehydrogenase / 2-oxoglutarate reductase: SGFS_003030, SGFS_040290, SGFS_099920.
- D-Fructose 6-phosphate <=> D-Erythrose 4-phosphate. D-Fructose 6-phosphate + Orthophosphate <=> Acetyl phosphate + D-Erythrose 4-phosphate + H2O (R00761, EC 4.1.2.22). Catalysed by xylulose-5-phosphate/fructose-6-phosphate phosphoketolase: SGFS_014740, SGFS_094410.
- D-Fructose 6-phosphate <=> D-Fructose 1,6-bisphosphate. Diphosphate + D-Fructose 6-phosphate <=> Orthophosphate + D-Fructose 1,6-bisphosphate (R00764, EC 2.7.1.90). Catalysed by ATP-dependent phosphofructokinase / diphosphate-dependent phosphofructokinase: SGFS_041830, SGFS_084790, SGFS_095710.
- D-Ribose 5-phosphate <=> 5-Phospho-alpha-D-ribose 1-diphosphate. ATP + D-Ribose 5-phosphate <=> AMP + 5-Phospho-alpha-D-ribose 1-diphosphate (R01049, EC 2.7.6.1). Catalysed by ribose-phosphate pyrophosphokinase: SGFS_050840, SGFS_101290.
- L-Lysine <=> N6-Hydroxy-L-lysine. L-Lysine + Oxygen + NADPH + H+ <=> N6-Hydroxy-L-lysine + NADP+ + H2O (R00448, EC 1.14.13.59). Catalysed by lysine N6-hydroxylase: SGFS_066720.
- Hydrogen sulfide + O-Acetyl-L-serine <=> Acetate + L-Cysteine. O-Acetyl-L-serine + Hydrogen sulfide <=> L-Cysteine + Acetate (R00897, EC 2.5.1.47). Catalysed by cysteine synthase: SGFS_014480.
- L-Serine <=> 5,10-Methylenetetrahydromethanopterin. L-Serine + 5,6,7,8-Tetrahydromethanopterin <=> 5,10-Methylenetetrahydromethanopterin + Glycine + H2O (R09099, EC 2.1.2.1). Catalysed by glycine hydroxymethyltransferase: SGFS_011350, SGFS_040780, SGFS_042400, SGFS_073460.
- 2-Phospho-D-glycerate <=> 3-Phospho-D-glycerate (R01518, EC 5.4.2.11). Catalysed by 2,3-bisphosphoglycerate-dependent phosphoglycerate mutase: SGFS_056380.
- alpha-D-Glucose 6-phosphate <=> beta-D-Fructose 6-phosphate (R02740, EC 5.3.1.9). Catalysed by glucose-6-phosphate isomerase: SGFS_028590, SGFS_087110.
- Homogentisate <=> 4-Maleylacetoacetate. Homogentisate + Oxygen <=> 4-Maleylacetoacetate (R02519, EC 1.13.11.5). Catalysed by homogentisate 1,2-dioxygenase: SGFS_090260.
- Benzene-1,2,4-triol <=> 2-Maleylacetate. Benzene-1,2,4-triol + Oxygen <=> 2-Maleylacetate (R03891, EC 1.13.11.37). Catalysed by hydroxyquinol 1,2-dioxygenase: SGFS_000870, SGFS_022780, SGFS_023060, SGFS_026080, SGFS_096090, SGFS_099660, SGFS_100630.
- Benzene-1,2,4-triol <=> 3-Hydroxy-cis,cis-muconate. Benzene-1,2,4-triol + Oxygen <=> 3-Hydroxy-cis,cis-muconate (R04061, EC 1.13.11.37). Catalysed by hydroxyquinol 1,2-dioxygenase: SGFS_000870, SGFS_022780, SGFS_023060, SGFS_026080, SGFS_096090, SGFS_099660, SGFS_100630.
- 2,5-Dihydroxybenzoate <=> Maleylpyruvate. 2,5-Dihydroxybenzoate + Oxygen <=> Maleylpyruvate (R02656, EC 1.13.11.4). Catalysed by gentisate 1,2-dioxygenase: SGFS_023470.
- Maleylpyruvate <=> 3-Fumarylpyruvate (R03868, EC 5.2.1.4). Catalysed by maleylpyruvate isomerase: SGFS_023490, SGFS_086960, SGFS_096200.
- 3-Fumarylpyruvate <=> Fumarate + Pyruvate. 3-Fumarylpyruvate + H2O <=> Fumarate + Pyruvate (R01085, EC 3.7.1.5). Catalysed by acylpyruvate hydrolase: SGFS_023480, SGFS_023910, SGFS_063060.
- 4-Hydroxybenzoate <=> Phenol. 4-Hydroxybenzoate <=> Phenol + CO2 (R01238, EC 4.1.1.61). Catalysed by flavin prenyltransferase: SGFS_070140.
- Phenol <=> Phenolic phosphate. Phenol + ATP + H2O <=> Phenolic phosphate + AMP + Orthophosphate (R05625, EC 2.7.1.238). Catalysed by phenol phosphorylase subunit alpha: SGFS_009550; phenol phosphorylase subunit beta: SGFS_009560.
- 3,4-Dihydroxybenzoate <=> 3-Carboxy-cis,cis-muconate. 3,4-Dihydroxybenzoate + Oxygen <=> 3-Carboxy-cis,cis-muconate (R01631, EC 1.13.11.3). Catalysed by protocatechuate 3,4-dioxygenase, alpha subunit: SGFS_027370; protocatechuate 3,4-dioxygenase, beta subunit: SGFS_027360.
- 3,4-Dihydroxybenzoate <=> 4-Carboxy-2-hydroxymuconate semialdehyde. 3,4-Dihydroxybenzoate + Oxygen <=> 4-Carboxy-2-hydroxymuconate semialdehyde (R01632, EC 1.13.11.8). Catalysed by protocatechuate 4,5-dioxygenase, alpha chain: SGFS_099590; protocatechuate 4,5-dioxygenase, beta chain: SGFS_099600.
- Formate <=> CO2. Formate + NAD+ <=> H+ + CO2 + NADH (R00519, EC 1.17.1.9). Catalysed by formate dehydrogenase subunit gamma: SGFS_090660.
- 4-Hydroxybenzoate <=> 3,4-Dihydroxybenzoate. 4-Hydroxybenzoate + Oxygen + NADPH + H+ <=> 3,4-Dihydroxybenzoate + NADP+ + H2O (R01298, EC 1.14.13.2). Catalysed by p-hydroxybenzoate 3-monooxygenase: SGFS_010650, SGFS_097370, SGFS_102580.
- 2,3-Dihydroxybenzoate <=> Catechol. 2,3-Dihydroxybenzoate <=> Catechol + CO2 (R00821, EC 4.1.1.46). Catalysed by 2,3-dihydroxybenzoate decarboxylase: SGFS_096130.
- 3-Hydroxybenzoate <=> 2,5-Dihydroxybenzoate. 3-Hydroxybenzoate + Oxygen + NADH + H+ <=> 2,5-Dihydroxybenzoate + NAD+ + H2O (R02589, EC 1.14.13.24). Catalysed by 3-hydroxybenzoate 6-monooxygenase: SGFS_023500.
- Formaldehyde <=> Formate. Formaldehyde + NAD+ + H2O <=> Formate + NADH + H+ (R00604, EC 1.2.1.46). Catalysed by glutathione-independent formaldehyde dehydrogenase: SGFS_002190.
- S-(Hydroxymethyl)glutathione <=> S-Formylglutathione. S-(Hydroxymethyl)glutathione + NAD+ <=> S-Formylglutathione + NADH + H+ (R06983, EC 1.1.1.284). Catalysed by S-(hydroxymethyl)glutathione dehydrogenase / alcohol dehydrogenase: SGFS_081470, SGFS_090360.
- 2,6-Dihydroxypyridine <=> 2,3,6-Trihydroxypyridine. 2,6-Dihydroxypyridine + Oxygen + NADH + H+ <=> 2,3,6-Trihydroxypyridine + NAD+ + H2O (R04130, EC 1.14.13.10). Catalysed by 2,6-dihydroxypyridine 3-monooxygenase: SGFS_017950.
- 3-Hydroxybenzaldehyde <=> 3-Hydroxybenzoate. 3-Hydroxybenzaldehyde + NAD+ + H2O <=> 3-Hydroxybenzoate + NADH + H+ (R07667, EC 1.2.1.28). Catalysed by benzaldehyde dehydrogenase (NAD): SGFS_023840, SGFS_063100, SGFS_097380.
- 4-Hydroxybenzaldehyde <=> 4-Hydroxybenzoate. 4-Hydroxybenzaldehyde + NAD+ + H2O <=> 4-Hydroxybenzoate + NADH + H+ (R01293, EC 1.2.1.28). Catalysed by benzaldehyde dehydrogenase (NAD): SGFS_023840, SGFS_063100, SGFS_097380.
- D-Gluconic acid <=> 6-Phospho-D-gluconate. ATP + D-Gluconic acid <=> ADP + 6-Phospho-D-gluconate (R01737, EC 2.7.1.12). Catalysed by gluconokinase: SGFS_079370, SGFS_090700.
- 2-Dehydro-3-deoxy-D-gluconate <=> (4S)-4,6-Dihydroxy-2,5-dioxohexanoate. 2-Dehydro-3-deoxy-D-gluconate + NAD+ <=> (4S)-4,6-Dihydroxy-2,5-dioxohexanoate + NADH + H+ (R01542, EC 1.1.1.127). Catalysed by 2-dehydro-3-deoxy-D-gluconate 5-dehydrogenase: SGFS_031930.
- L-Aspartate 4-semialdehyde <=> (2S,4S)-4-Hydroxy-2,3,4,5-tetrahydrodipicolinate. L-Aspartate 4-semialdehyde + Pyruvate <=> (2S,4S)-4-Hydroxy-2,3,4,5-tetrahydrodipicolinate + H2O (R10147, EC 4.3.3.7). Catalysed by 4-hydroxy-tetrahydrodipicolinate synthase: SGFS_038040, SGFS_077660, SGFS_087570, SGFS_087740, SGFS_103710.
- L-2,4-Diaminobutanoate <=> 1,3-Diaminopropane. L-2,4-Diaminobutanoate <=> 1,3-Diaminopropane + CO2 (R07650, EC 4.1.1.86). Catalysed by L-2,4-diaminobutyrate decarboxylase: SGFS_073940.
- Ectoine <=> 5-Hydroxyectoine. Ectoine + 2-Oxoglutarate + Oxygen <=> 5-Hydroxyectoine + Succinate + CO2 (R08050, EC 1.14.11.55). Catalysed by ectoine hydroxylase: SGFS_088100.
- 2-Oxohept-3-enedioate <=> 2,4-Dihydroxyhept-2-enedioate. 2-Oxohept-3-enedioate + H2O <=> 2,4-Dihydroxyhept-2-enedioate (R04132, EC 4.2.1.-). Catalysed by 2-oxo-hept-3-ene-1,7-dioate hydratase: SGFS_022190, SGFS_023400.
- 3-Hydroxypimeloyl-CoA <=> 3-Oxopimeloyl-CoA. 3-Hydroxypimeloyl-CoA + NAD+ <=> 3-Oxopimeloyl-CoA + NADH + H+ (R05305, EC 1.1.1.35). Catalysed by 3-hydroxyacyl-CoA dehydrogenase / enoyl-CoA hydratase / 3-hydroxybutyryl-CoA epimerase: SGFS_027000; 3-hydroxyacyl-CoA dehydrogenase: SGFS_022330.
- 3-Oxopimeloyl-CoA <=> Glutaryl-CoA. 3-Oxopimeloyl-CoA + CoA <=> Glutaryl-CoA + Acetyl-CoA (R05586, EC 2.3.1.16). Catalysed by acetyl-CoA acyltransferase: SGFS_034470, SGFS_099720.
- Xanthine <=> Urate. Xanthine + NAD+ + H2O <=> Urate + NADH + H+ (R02103, EC 1.17.1.4). Catalysed by xanthine dehydrogenase YagR molybdenum-binding subunit: SGFS_009880, SGFS_052650, SGFS_097760; xanthine dehydrogenase YagS FAD-binding subunit: SGFS_009870, SGFS_025140, SGFS_052660, SGFS_097750; xanthine dehydrogenase YagT iron-sulfur-binding subunit: SGFS_009860, SGFS_025130, SGFS_052670, SGFS_097740.
- Urate <=> 5-Hydroxyisourate. Urate + Oxygen + H2O <=> 5-Hydroxyisourate + Hydrogen peroxide (R02106, EC 1.7.3.3). Catalysed by urate oxidase: SGFS_031640.
- 5-Hydroxy-2-oxo-4-ureido-2,5-dihydro-1H-imidazole-5-carboxylate <=> (S)-Allantoin. 5-Hydroxy-2-oxo-4-ureido-2,5-dihydro-1H-imidazole-5-carboxylate <=> (S)-Allantoin + CO2 (R06604, EC 4.1.1.97). Catalysed by 2-oxo-4-hydroxy-4-carboxy-5-ureidoimidazoline decarboxylase: SGFS_031650, SGFS_073760.
- (S)-Allantoin <=> Allantoate. (S)-Allantoin + H2O <=> Allantoate (R02425, EC 3.5.2.5). Catalysed by allantoinase: SGFS_031010.
- Allantoate <=> (S)-Ureidoglycolate + Urea. Allantoate + H2O <=> (S)-Ureidoglycolate + Urea (R02422, EC 3.5.3.4). Catalysed by allantoicase: SGFS_031000.
- Urea <=> HCO3- + Ammonia. Urea + 2 H2O <=> HCO3- + 2 Ammonia (R13420, EC 3.5.1.5). Catalysed by urease subunit alpha: SGFS_095530; urease subunit beta: SGFS_095520; urease subunit gamma: SGFS_095510.
- Ammonia <=> L-Glutamine. ATP + L-Glutamate + Ammonia <=> ADP + Orthophosphate + L-Glutamine (R00253, EC 6.3.1.2). Catalysed by glutamine synthetase: SGFS_019400, SGFS_083230, SGFS_083630, SGFS_083810, SGFS_091710, SGFS_101440.
- (S)-Allantoin <=> (R)(-)-Allantoin (R03925, EC 5.1.99.3). Catalysed by allantoin racemase: SGFS_086350.
- 1,3,7-Trimethyluric acid <=> 3,6,8-Trimethylallantoin. 1,3,7-Trimethyluric acid + Oxygen + 2 H2O <=> 3,6,8-Trimethylallantoin + CO2 + Hydrogen peroxide (R07981, EC 1.7.3.3). Catalysed by urate oxidase: SGFS_031640.
- Acrylic acid <=> Acrylamide. Acrylic acid + Ammonia <=> Acrylamide + H2O (R05551, EC 3.5.1.4). Catalysed by amidase: SGFS_010060, SGFS_020200, SGFS_024640, SGFS_097340.
- O-Succinyl-L-homoserine + Hydrogen sulfide <=> L-Homocysteine + Succinate (R01288, EC 2.5.1.48). Catalysed by cystathionine gamma-synthase: SGFS_046510.
- 3-Oxoadipate <=> 2-Maleylacetate. 3-Oxoadipate + NAD+ <=> 2-Maleylacetate + NADH + H+ (R02988, EC 1.3.1.32). Catalysed by maleylacetate reductase: SGFS_000860, SGFS_022790, SGFS_023050, SGFS_026070, SGFS_096100, SGFS_100640.
- 3-Oxoadipate <=> 2-Maleylacetate. 3-Oxoadipate + NADP+ <=> 2-Maleylacetate + NADPH + H+ (R02989, EC 1.3.1.32). Catalysed by maleylacetate reductase: SGFS_000860, SGFS_022790, SGFS_023050, SGFS_026070, SGFS_096100, SGFS_100640.
- 3-Oxoadipate <=> 3-Oxoadipyl-CoA. Succinyl-CoA + 3-Oxoadipate <=> Succinate + 3-Oxoadipyl-CoA (R02990, EC 2.8.3.6). Catalysed by 3-oxoadipate CoA-transferase, alpha subunit: SGFS_099070, SGFS_103600; 3-oxoadipate CoA-transferase, beta subunit: SGFS_099080, SGFS_103590.
- Anthranilate <=> Anthraniloyl-CoA. ATP + Anthranilate + CoA <=> AMP + Diphosphate + Anthraniloyl-CoA (R00982, EC 6.2.1.32). Catalysed by 2-aminobenzoate-CoA ligase: SGFS_034900.
- Anthraniloyl-CoA <=> 2-Amino-5-oxocyclohex-1-enecarbonyl-CoA. Anthraniloyl-CoA + Oxygen + 2 NADH + 2 H+ <=> 2-Amino-5-oxocyclohex-1-enecarbonyl-CoA + H2O + 2 NAD+ (R03998, EC 1.14.13.40). Catalysed by anthraniloyl-CoA monooxygenase: SGFS_034930.
- Anthraniloyl-CoA <=> 2-Amino-5-oxocyclohex-1-enecarbonyl-CoA. Anthraniloyl-CoA + Oxygen + 2 NADPH + 2 H+ <=> 2-Amino-5-oxocyclohex-1-enecarbonyl-CoA + H2O + 2 NADP+ (R03999, EC 1.14.13.40). Catalysed by anthraniloyl-CoA monooxygenase: SGFS_034930.
- Thiosulfate <=> Sulfite. Thiosulfate + Cyanide ion <=> Sulfite + Thiocyanate (R01931, EC 2.8.1.1). Catalysed by thiosulfate/3-mercaptopyruvate sulfurtransferase: SGFS_036310, SGFS_056780.
- Parapyruvate <=> Pyruvate. Parapyruvate <=> 2 Pyruvate (R00008, EC 4.1.3.17). Catalysed by 4-hydroxy-4-methyl-2-oxoglutarate aldolase: SGFS_022100, SGFS_037370, SGFS_097120.
- D-Glucose 1-phosphate <=> UDP-glucose. UTP + D-Glucose 1-phosphate <=> Diphosphate + UDP-glucose (R00289, EC 2.7.7.9). Catalysed by UTP--glucose-1-phosphate uridylyltransferase: SGFS_051870.
- UDP-glucose <=> UDP-glucuronate. UDP-glucose + H2O + 2 NAD+ <=> UDP-glucuronate + 2 NADH + 2 H+ (R00286, EC 1.1.1.22). Catalysed by UDPglucose 6-dehydrogenase: SGFS_050030.
- 4-Carboxy-4-hydroxy-2-oxoadipate <=> Pyruvate + Oxaloacetate. 4-Carboxy-4-hydroxy-2-oxoadipate <=> Oxaloacetate + Pyruvate (R00350, EC 4.1.3.17). Catalysed by 4-hydroxy-4-methyl-2-oxoglutarate aldolase: SGFS_022100, SGFS_037370, SGFS_097120.
- O-Phospho-L-serine <=> L-Serine. O-Phospho-L-serine + H2O <=> L-Serine + Orthophosphate (R00582, EC 3.1.3.3). Catalysed by phosphoserine phosphatase: SGFS_088930.
- Ethanol <=> Acetaldehyde. Ethanol + NADP+ <=> Acetaldehyde + NADPH + H+ (R00746, EC 1.1.1.2). Catalysed by alcohol dehydrogenase (NADP+): SGFS_046580.
- Ethanol <=> Acetaldehyde. Ethanol + NAD+ <=> Acetaldehyde + NADH + H+ (R00754, EC 1.1.1.1). Catalysed by S-(hydroxymethyl)glutathione dehydrogenase / alcohol dehydrogenase: SGFS_081470, SGFS_090360; alcohol dehydrogenase, propanol-preferring: SGFS_014770, SGFS_016820.
- D-Fructose 1-phosphate <=> Glycerone phosphate. D-Fructose 1-phosphate <=> Glycerone phosphate + D-Glyceraldehyde (R02568, EC 4.1.2.13). Catalysed by fructose-bisphosphate aldolase, class II: SGFS_014610, SGFS_066260.
- alpha-D-Glucose <=> beta-D-Glucose (R01602, EC 5.1.3.3). Catalysed by aldose 1-epimerase: SGFS_066240, SGFS_080190, SGFS_080460.
- beta-D-Glucose <=> D-Glucono-1,5-lactone. beta-D-Glucose + NAD+ <=> D-Glucono-1,5-lactone + NADH + H+ (R01520, EC 1.1.1.47). Catalysed by glucose 1-dehydrogenase: SGFS_079340.
- beta-D-Glucose <=> D-Glucono-1,5-lactone. beta-D-Glucose + NADP+ <=> D-Glucono-1,5-lactone + NADPH + H+ (R01521, EC 1.1.1.47). Catalysed by glucose 1-dehydrogenase: SGFS_079340.
- beta-D-Glucose <=> beta-D-Glucose 6-phosphate. ATP + beta-D-Glucose <=> ADP + beta-D-Glucose 6-phosphate (R01600, EC 2.7.1.2). Catalysed by glucokinase: SGFS_015040, SGFS_030780, SGFS_055760, SGFS_084700.
- beta-D-Glucose <=> beta-D-Glucose 6-phosphate. Polyphosphate + beta-D-Glucose <=> Polyphosphate + beta-D-Glucose 6-phosphate (R02187, EC 2.7.1.63). Catalysed by polyphosphate glucokinase: SGFS_045360.
- alpha-D-Glucose <=> alpha-D-Glucose 6-phosphate. ATP + alpha-D-Glucose <=> ADP + alpha-D-Glucose 6-phosphate (R01786, EC 2.7.1.2). Catalysed by glucokinase: SGFS_015040, SGFS_030780, SGFS_055760, SGFS_084700.
- alpha-D-Glucose <=> alpha-D-Glucose 6-phosphate. Polyphosphate + alpha-D-Glucose <=> Polyphosphate + alpha-D-Glucose 6-phosphate (R02189, EC 2.7.1.63). Catalysed by polyphosphate glucokinase: SGFS_045360.
- D-Glucose 1-phosphate <=> alpha-D-Glucose 6-phosphate (R00959, EC 5.4.2.2). Catalysed by phosphoglucomutase: SGFS_015510.
- Butanal <=> Butanoyl-CoA. Butanal + CoA + NAD+ <=> Butanoyl-CoA + NADH + H+ (R01172, EC 1.2.1.10). Catalysed by acetaldehyde dehydrogenase: SGFS_010960.
- Butanoyl-CoA <=> Crotonoyl-CoA. Butanoyl-CoA + NAD+ <=> Crotonoyl-CoA + NADH + H+ (R01171, EC 1.3.1.44). Catalysed by enoyl-[acyl-carrier protein] reductase / trans-2-enoyl-CoA reductase (NAD+): SGFS_035560.
- Butanoyl-CoA <=> Crotonoyl-CoA. Butanoyl-CoA + NADP+ <=> Crotonoyl-CoA + NADPH + H+ (R09738, EC 1.3.1.86). Catalysed by crotonyl-CoA reductase: SGFS_014140, SGFS_030170, SGFS_032050.
- myo-Inositol <=> 2,4,6/3,5-Pentahydroxycyclohexanone. myo-Inositol + NAD+ <=> 2,4,6/3,5-Pentahydroxycyclohexanone + NADH + H+ (R01183, EC 1.1.1.18). Catalysed by myo-inositol 2-dehydrogenase / D-chiro-inositol 1-dehydrogenase: SGFS_001270, SGFS_008290, SGFS_026150, SGFS_028940, SGFS_030800, SGFS_032560, SGFS_054130.
- 2,4,6/3,5-Pentahydroxycyclohexanone <=> 3D-3,5/4-Trihydroxycyclohexane-1,2-dione. 2,4,6/3,5-Pentahydroxycyclohexanone <=> 3D-3,5/4-Trihydroxycyclohexane-1,2-dione + H2O (R02782, EC 4.2.1.44). Catalysed by inosose dehydratase: SGFS_054120, SGFS_074990.
- 3D-3,5/4-Trihydroxycyclohexane-1,2-dione <=> 5-Deoxy-D-glucuronate. 3D-3,5/4-Trihydroxycyclohexane-1,2-dione + H2O <=> 5-Deoxy-D-glucuronate (R08603, EC 3.7.1.22). Catalysed by 3D-(3,5/4)-trihydroxycyclohexane-1,2-dione acylhydrolase (decyclizing): SGFS_007480, SGFS_032620, SGFS_054100, SGFS_075030.
- 5-Deoxy-D-glucuronate <=> 2-Deoxy-5-keto-D-gluconic acid (R08503, EC 5.3.1.30). Catalysed by 5-deoxy-glucuronate isomerase: SGFS_007470, SGFS_054090, SGFS_075020.
- 2-Deoxy-5-keto-D-gluconic acid <=> 2-Deoxy-5-keto-D-gluconic acid 6-phosphate. 2-Deoxy-5-keto-D-gluconic acid + ATP <=> 2-Deoxy-5-keto-D-gluconic acid 6-phosphate + ADP (R05661, EC 2.7.1.92). Catalysed by 5-dehydro-2-deoxygluconokinase: SGFS_007450, SGFS_032600, SGFS_054070, SGFS_075000.
- 4-Methoxybenzoate <=> 4-Hydroxybenzoate. 4-Methoxybenzoate + Reduced acceptor + Oxygen <=> 4-Hydroxybenzoate + Formaldehyde + Acceptor + H2O (R01306, EC 1.14.99.15). Catalysed by 4-methoxybenzoate monooxygenase (O-demethylating): SGFS_023420.
- Benzoyl phosphate <=> Benzoate. Benzoyl phosphate + H2O <=> Benzoate + Orthophosphate (R01421, EC 3.6.1.7). Catalysed by acylphosphatase: SGFS_039570.
- Cholesterol <=> Cholest-4-en-3-one. Cholesterol + Oxygen <=> Cholest-4-en-3-one + Hydrogen peroxide (R01459, EC 1.1.3.6). Catalysed by cholesterol oxidase: SGFS_072990, SGFS_084640.
